One subsystem of 568703.30 (emmamglass/ProbioticsAndWomensHealth), a genome-scale metabolic model of Lacticaseibacillus rhamnosus GG: 7 reactions and 21 genes.
The model file names no subsystems; reactions are grouped by the subsystem or pathway that their identifiers have in BiGG, VMH, KEGG or MetaCyc, so a group may be only a fragment of its pathway.
The model names genes by KEGG entries, such as rgu:A4W93_04245. These are probably homologs, not this organism's own genes.

1. Hexokinase, EC 2.7.1.1, 2.7.1.2
   D-Glucose + ATP ⇌ D-glucose-6-phosphate + ADP + H+  (cytosol)
   Genes: rgu:A4W93_04245 or myl:C3E77_01360 or lam:LA2_04665 or rge:RGE_02550 or azr:CJ010_12065 or mass:CR152_13840 or lrh:LGG_01703 or ljo:LJ_0195 or rdp:RD2015_3675

2. Myo-Inositol-1(Or 4)-Monophosphatase, EC 3.1.3.25
   Inositol 3-phosphate + H2O → Phosphate + L-Inositol  (cytosol)
   Genes: lrh:LGG_01326 or eat:EAT1b_2794

3. myo-Inositol:NAD+ 2-oxidoreductase, EC 1.1.1.18
   NAD + L-Inositol ⇌ 2-Inosose + NADH + H+  (cytosol)
   Genes: lrh:LGG_00267 or lrh:LGG_00266

4. Dttp:Alpha-D-Glucose-1-Phosphate Thymidylyltransferase, EC 2.7.7.24
   Glucose-1-phosphate + TTP ⇌ PPi + dTDPglucose  (cytosol)
   Genes: lrh:LGG_02040 or lrh:LGG_01999

5. Dtdp-Glucose 4,6-Dehydratase, EC 4.2.1.46
   dTDPglucose → H2O + dTDP-4-oxo-6-deoxy-D-glucose  (cytosol)
   Genes: lrh:LGG_01997 or lrh:LGG_02038

6. dTDP-4-dehydro-6-deoxy-D-glucose 3,5-epimerase, EC 5.1.3.13
   dTDP-4-oxo-6-deoxy-D-glucose ⇌ dTDP-4-oxo-L-rhamnose  (cytosol)
   Genes: lrh:LGG_00107 or lrh:LGG_01998 or lrh:LGG_02039

7. Dtdp-4-Dehydrorhamnose Reductase, EC 1.1.1.133
   NADPH + dTDP-4-oxo-L-rhamnose + H+ ⇌ NADP + dTDP-rhamnose  (cytosol)
   Genes: lrh:LGG_01996

Subsystem: Streptomycin biosynthesis